Lreu_JCM1112 (Lactobacillus_reuteri_MM41A_GEM): genome-scale metabolic model of Limosilactobacillus reuteri

The model has 1057 reactions, 939 metabolites and 1003 genes. Metabolites by compartment: cytosol 784, extracellular space 105, default 50.
The model file names no subsystems; reactions are grouped by the subsystem or pathway that their identifiers have in BiGG, VMH, KEGG or MetaCyc, so a group may be only a fragment of its pathway.

Subsystems (reactions, genes):
- Transport: 114, 211
- Reactions with no subsystem: 108, 132
- Cofactor and Prosthetic Group Biosynthesis: 106, 111
- Exchange and demand reactions: 105, 0
- Nucleotide Salvage Pathway: 89, 73
- Cell Envelope Biosynthesis: 87, 38
- Alternate Carbon Metabolism: 56, 98
- Transport, extracellular: 40, 23
- Membrane Lipid Metabolism: 25, 26
- Glycerophospholipid metabolism: 25, 11
- Purine and Pyrimidine Biosynthesis: 25, 38
- tRNA charging: 19, 24
- Methionine Metabolism: 17, 21
- Tyrosine, Tryptophan, and Phenylalanine Metabolism: 16, 24
- Amino Acid Metabolism: 15, 13
- Arginine and proline metabolism: 15, 23
- Threonine and Lysine Metabolism: 15, 25
- Glycolysis / Gluconeogenesis: 15, 51
- Folate Metabolism: 11, 15
- Pentose phosphate pathway: 8, 15
- Oxidative Phosphorylation: 8, 15
- Alanine and Aspartate Metabolism: 7, 11
- Sterol Biosynthesis: 7, 5
- Citric Acid Cycle: 6, 12
- Glycine and Serine Metabolism: 6, 12
- Peptidoglycan Metabolism: 6, 4
- Pyruvate metabolism: 5, 20
- Nitrogen metabolism: 5, 9
- Carbohydrates and related molecules: 4, 3
- Cysteine Metabolism: 4, 8
- Purine metabolism: 4, 7
- Anaplerotic Reactions: 4, 8
- Metabolite Repair: 4, 2
- Riboflavin metabolism: 3, 5
- Butanoate metabolism: 3, 1
- Nucleotide Metabolism: 3, 5
- Glycerolipid metabolism: 3, 9
- Methylglyoxal Metabolism: 3, 6
- Membrane bioenergetics: 3, 8
- Fatty Acid Metabolism: 3, 1
- Pyrimidine metabolism: 3, 2
- Valine, leucine and isoleucine degradation: 3, 4
- Porphyrin and chlorophyll metabolism: 3, 4
- Valine, leucine, and isoleucine metabolism: 2, 7
- Carbohydrate Metabolism: 2, 3
- Nucleotides and nucleic acids: 2, 3
- Vitamins and Cofactor Biosynthesis: 2, 2
- Thiamine metabolism: 2, 4
- Amino acids and related molecules: 2, 3
- Cholesterol metabolism: 2, 3
- Teichoic acid biosynthesis: 2, 2
- Galactose metabolism: 2, 2
- Lipopolysaccharide Biosynthesis / Recycling: 2, 2
- Glutamate metabolism: 2, 4
- Histidine metabolism: 2, 4
- Starch and sucrose metabolism: 2, 7
- Transport of unknown mechanism: 1, 0
- IMP Biosynthesis: 1, 3
- 1 2 Propanediol Catabolism: 1, 2
- Peptidoglycan biosynthesis: 1, 2
- Coenzymes and prosthetic groups: 1, 1
- ATP-driven transport: 1, 2
- Biomass and maintenance functions: 1, 2
- Transport, Inner Membrane: 1, 16
- Benzoate degradation: 1, 2
- Folate biosynthesis: 1, 1
- Putative Transporters: 1, 1
- Glyoxylate Metabolism: 1, 1
- Nicotinate and nicotinamide metabolism: 1, 2
- Aromatic Compounds Degradation, Nicotinic acid pathway: 1, 1
- Fructose and mannose metabolism: 1, 1
- PEP-dependent transporter: 1, 8
- Selenoamino acid metabolism: 1, 3
- Transport, Outer Membrane Porin: 1, 1
- Tryptophan metabolism: 1, 3
- Polyprenyl Metabolism: 1, 1

Biomass reaction Biomass equation LLA specific: 0.0064 capsular polysaccharide linkage unit LRE specific [default] + 0.00074 DNA composition lactis specific [cytosol] + 0.00015 Lipoteichoic acid n16 with 0 38 ala and 062 gal [cytosol] + 0.119 Peptidoglycan [cytosol] + 0.004201 Protein for biomass lactis specific v3 [cytosol] + 0.00329 RNA biosynthesis lactis [cytosol] + 39.4 ATP [cytosol] + 0.000138 Cardiolipin lactis specific [cytosol] + 0.0002 Coenzyme A [cytosol] + 9.6e-05 Diglucosyl 1 2 diacylglycerol [cytosol] + 39.4 H2O [cytosol] + 1.3e-05 1 lysyl phosphatidyl glycerol LRE specific [default] + 1.3e-05 Monoglucosyl 1 2 diacylglycerol [cytosol] + 0.002 Nicotinamide adenine dinucleotide [cytosol] + 6.1e-05 Phospatidylglycerol Lactis specific [cytosol] + 1e-05 5,6,7,8-Tetrahydrofolate [cytosol] + 1e-05 Thiamine diphosphate [cytosol] + 0.0002 Undecaprenyl diphosphate [cytosol] => 39.4 ADP [cytosol] + 39.4 H+ [cytosol] + 39.4 Phosphate [cytosol]

Biomass reaction Biomass equation LLA specific: 0.0064 capsular polysaccharide linkage unit LRE specific [default] + 0.00074 DNA composition lactis specific [cytosol] + 0.00015 Lipoteichoic acid n16 with 0 38 ala and 062 gal [cytosol] + 0.119 Peptidoglycan [cytosol] + 0.004201 Protein for biomass lactis specific v3 [cytosol] + 0.00329 RNA biosynthesis lactis [cytosol] + 0.000138 Cardiolipin lactis specific [cytosol] + 0.0002 Coenzyme A [cytosol] + 9.6e-05 Diglucosyl 1 2 diacylglycerol [cytosol] + H2O [cytosol] + 1.3e-05 1 lysyl phosphatidyl glycerol LRE specific [default] + 1.3e-05 Monoglucosyl 1 2 diacylglycerol [cytosol] + 0.002 Nicotinamide adenine dinucleotide [cytosol] + 6.1e-05 Phospatidylglycerol Lactis specific [cytosol] + 1e-05 5,6,7,8-Tetrahydrofolate [cytosol] + 1e-05 Thiamine diphosphate [cytosol] + 0.0002 Undecaprenyl diphosphate [cytosol] =>